blankName (saracardoso/Metabolic_Models): Drug metabolism (part 3 of 4)
Organism: Homo sapiens
572 reactions and 55 genes.

reaction | equation | compartment | EC | gene rule | PMID
4HATVLACitr | 4-hydroxy-atorvastatin-lactone / para-hydroxy-atorvastatin lactone [endoplasmic reticulum] → 4-hydroxy-atorvastatin-lactone / para-hydroxy-atorvastatin lactone [cytosol] | several | - | - | - Closed in the default model.
efflux of 4-OH-midazolam-glucuronide into hepatic vein | 4-OH-midazolam-glucuronide [cytosol] → 4-OH-midazolam-glucuronide [extracellular] | several | - | - | 18256203, 7199324 Closed in the default model.
glucuronidation of 4-OH-midazolam in enterocytes | UDP-glucuronate + 4-OH-midazolam → H+ + UDP + 4-OH-midazolam-glucuronide | endoplasmic reticulum | - | UGT2B4 or UGT2B7 or UGT1A4 | 8689807, 3196361, 8185679, 18256203, 17998299 Closed in the default model.
4HMDGLUCitr | 4-OH-midazolam-glucuronide [endoplasmic reticulum] → 4-OH-midazolam-glucuronide [cytosol] | several | - | - | - Closed in the default model.
oxidation of midazolam to 4-OH-midazolam in hepatocytes | H+ + NADPH + O2 + Midazolam → H2O + NADP+ + 4-OH-midazolam | endoplasmic reticulum | 1.14.13.-, 1.14.14.1 | CYP3A5 or CYP3A4 | 8689807, 3196361, 8185679, 18256203, 17635335 Closed in the default model.
4OHMDZitr | 4-OH-midazolam [endoplasmic reticulum] → 4-OH-midazolam [cytosol] | several | - | - | - Closed in the default model.
efflux of 4-OH-midazolam into hepatic vein | 4-OH-midazolam [cytosol] → 4-OH-midazolam [extracellular] | several | - | - | 18256203, 7199324 Closed in the default model.
oxidation of triol metabolite to 3-keto-5,6,-dihydroxy-pravastatin in hepatocytes | H+ + NADPH + O2 + triol metabolite of pravastatin → 2 H2O + NADP+ + 3-keto-5,6,-dihydroxy-pravastatin | endoplasmic reticulum | 1.14.13.- | CYP3A4 | 9929499, 1680649, 9804052, 11192474 Closed in the default model.
56DHPVSitr | 3-keto-5,6,-dihydroxy-pravastatin [endoplasmic reticulum] → 3-keto-5,6,-dihydroxy-pravastatin [cytosol] | several | - | - | - Closed in the default model.
efflux of 3-keto-5,6,-dihydroxy-pravastatin into bile | ATP [cytosol] + H2O [cytosol] + 3-keto-5,6,-dihydroxy-pravastatin [cytosol] → ADP [cytosol] + H+ [cytosol] + Pi [cytosol] + 3-keto-5,6,-dihydroxy-pravastatin [extracellular] | several | - | ABCC2 or ABCB11 or ABCG2 | 16714062, 17177112 Closed in the default model.
exit of 3-keto-5,6,-dihydroxy-pravastatin into hepatic vein | 3-keto-5,6,-dihydroxy-pravastatin [cytosol] → 3-keto-5,6,-dihydroxy-pravastatin [extracellular] | several | - | - | 1680649, 11192473, 9804052, 16714062, 18563955 Closed in the default model.
glucuronidation of 5-hydroxy-fluvastatin | UDP-glucuronate + 5-hydroxy-fluvastatin → H+ + UDP + 5-hydroxy-fluvastatin-glucuronide | endoplasmic reticulum | - | - | 8104114 Closed in the default model.
oxidation of fluvastatin to 5-hydroxy-fluvastatin in hepatocytes | H+ + NADPH + O2 + fluvastatin → H2O + NADP+ + 5-hydroxy-fluvastatin | endoplasmic reticulum | 1.14.13.-, 1.14.14.1 | CYP2D6 or CYP2C9 or CYP2C8 or CYP3A4 | 10064574, 11368292, 8104114, 9804052 Closed in the default model.
glucuronidation of 6-hydroxy-fluvastatin | UDP-glucuronate + 5-hydroxy-fluvastatin → H+ + UDP + 6-hydroxy-fluvastatin-glucuronide | endoplasmic reticulum | - | - | 8104114 Closed in the default model.
5OHFVSitr | 5-hydroxy-fluvastatin [endoplasmic reticulum] → 5-hydroxy-fluvastatin [cytosol] | several | - | - | - Closed in the default model.
efflux of 5-hydroxy-fluvastatin into bile for excretion into faeces | ATP [cytosol] + H2O [cytosol] + 5-hydroxy-fluvastatin [cytosol] → ADP [cytosol] + H+ [cytosol] + Pi [cytosol] + 5-hydroxy-fluvastatin [extracellular] | several | - | - | - Closed in the default model.
excretion of 6-alpha-OH-gliclazide into bile | ATP [cytosol] + H2O [cytosol] + 6-alpha-OH-gliclazide [cytosol] → ADP [cytosol] + H+ [cytosol] + Pi [cytosol] + 6-alpha-OH-gliclazide [extracellular] | several | - | - | 1794262 Closed in the default model.
oxidation of gliclazide to 6-alpha-OH-gliclazide in hepatocytes | H+ + NADPH + O2 + Gliclazide → H2O + NADP+ + 6-alpha-OH-gliclazide | endoplasmic reticulum | - | - | 18204476, 1794262, 17517049, 8825191, 3984386 Closed in the default model.
6AHGLZitr | 6-alpha-OH-gliclazide [endoplasmic reticulum] → 6-alpha-OH-gliclazide [cytosol] | several | - | - | - Closed in the default model.
excretion of 6-alpha-OH-gliclazide into hepatic vein | 6-alpha-OH-gliclazide [cytosol] → 6-alpha-OH-gliclazide [extracellular] | several | - | - | 8825191 Closed in the default model.
excretion of 6-beta-OH-gliclazide into bile | ATP [cytosol] + H2O [cytosol] + 6-beta-OH-gliclazide [cytosol] → ADP [cytosol] + H+ [cytosol] + Pi [cytosol] + 6-beta-OH-gliclazide [extracellular] | several | - | - | 1794262 Closed in the default model.
excretion of 6-beta-OH-gliclazide-glucuronide into bile | ATP [cytosol] + H2O [cytosol] + 6-beta-OH-gliclazide-glucuronide [cytosol] → ADP [cytosol] + H+ [cytosol] + Pi [cytosol] + 6-beta-OH-gliclazide-glucuronide [extracellular] | several | - | - | 1794262 Closed in the default model.
glucuronidation of 6-beta-OH-gliclazide-glucuronide in hepatocytes | UDP-glucuronate + 6-beta-OH-gliclazide → H+ + UDP + 6-beta-OH-gliclazide-glucuronide | endoplasmic reticulum | - | - | 3984386 Closed in the default model.
6BHGLZGLCitr | 6-beta-OH-gliclazide-glucuronide [endoplasmic reticulum] → 6-beta-OH-gliclazide-glucuronide [cytosol] | several | - | - | - Closed in the default model.
excretion of 6-beta-OH-gliclazide-glucuronide into hepatic vein | 6-beta-OH-gliclazide-glucuronide [cytosol] → 6-beta-OH-gliclazide-glucuronide [extracellular] | several | - | - | 8825191 Closed in the default model.
oxidation of gliclazide to 6-beta-OH-gliclazide in hepatocytes | H+ + NADPH + O2 + Gliclazide → H2O + NADP+ + 6-beta-OH-gliclazide | endoplasmic reticulum | 1.14.13.-, 1.14.14.1 | CYP2D6 or CYP2C9 or CYP2C8 or CYP2C19 | 18204476, 1794262, 17517049, 8825191, 3984386 Closed in the default model.
6BHGLZitr | 6-beta-OH-gliclazide [endoplasmic reticulum] → 6-beta-OH-gliclazide [cytosol] | several | - | - | - Closed in the default model.
excretion of 6-beta-OH-gliclazide into hepatic vein | 6-beta-OH-gliclazide [cytosol] → 6-beta-OH-gliclazide [extracellular] | several | - | - | 8825191 Closed in the default model.
oxidation of 6-exomethylene simvastatin to 6-beta-hydroxy carboxy simvastatin lactone form | NADPH + 2 O2 + 6'-exomethylene-simvastatin-lactone form → H2O2 + NADP+ + 6'-beta-carboxy-simvastatin-lactone form | endoplasmic reticulum | 1.14.13.-, 1.14.14.1 | CYP2D6 or CYP3A5 or CYP2C8 or CYP3A4 | 9321523, 9804052, 1976071, 1971563, 15998357, 9217719, 16388406 Closed in the default model.
efflux of 6-epipravastatin into bile | ATP [cytosol] + H2O [cytosol] + 6-epipravastatin [cytosol] → ADP [cytosol] + H+ [cytosol] + Pi [cytosol] + 6-epipravastatin [extracellular] | several | - | ABCC2 or ABCB11 or ABCG2 | 16714062, 17177112 Closed in the default model.
uptake of 6-epi-pravastatin by hepatocytes | HCO3- [cytosol] + 6-epipravastatin [extracellular] → HCO3- [extracellular] + 6-epipravastatin [cytosol] | several | - | SLCO1B1 or SLCO2B1 | 17177112 Closed in the default model.
6-epi-pravastatin exit into portal blood | 6-epipravastatin [cytosol] → 6-epipravastatin [extracellular] | several | - | - | 11192473 Closed in the default model.
isomerization of pravastatin to 6-epi-pravastatin in hepatocytes | pravastatin → 6-epipravastatin | cytosol | - | - | 9929499, 1680649, 11192473, 9804052 Closed in the default model.
oxidation of 6-exomethylene simvastatin to 6-beta-hydroxy methyl simvastatin | H+ + H2O + NADPH + O2 + 6'-exomethylene-simvastatin-lactone form → H2O2 + NADP+ + 6'-beta-hydroxy-methyl-simvastatin-lactone form | endoplasmic reticulum | 1.14.13.-, 1.14.14.1 | CYP2D6 or CYP3A5 or CYP2C8 or CYP3A4 | 9321523, 9804052, 1976071, 1971563, 15998357, 9217719, 16388406 Closed in the default model.
conversion of 6-beta-hydroxy simvastatin lactone to acid form | H2O + 6'-beta-hydroxy simvastatin lactone → H+ + 6'-beta-hydroxy simvastatin acid | cytosol | 3.1.1.2 | PON3 | 1976071, 9321523 Closed in the default model.
efflux of 6-beta-hydroxy simvastatin acid into bile | ATP [cytosol] + H2O [cytosol] + 6'-beta-hydroxy simvastatin acid [cytosol] → ADP [cytosol] + H+ [cytosol] + Pi [cytosol] + 6'-beta-hydroxy simvastatin acid [extracellular] | several | - | - | - Closed in the default model.
oxidation of simvastatin to 6-beta-hydroxy simvastatin | H+ + NADPH + O2 + simvastatin lactone form → H2O + NADP+ + 6'-beta-hydroxy simvastatin lactone | endoplasmic reticulum | 1.14.13.-, 1.14.14.1 | CYP2D6 or CYP3A5 or CYP2C8 or CYP3A4 | 9321523, 9804052, 1976071, 1971563, 15998357, 9217719, 16388406 Closed in the default model.
6HSMVitr | 6'-beta-hydroxy simvastatin lactone [endoplasmic reticulum] → 6'-beta-hydroxy simvastatin lactone [cytosol] | several | - | - | - Closed in the default model.
oxidation of simvastatin to 6-exomethylene lactone form | H+ + NADPH + O2 + simvastatin lactone form → 2 H2O + NADP+ + 6'-exomethylene-simvastatin-lactone form | endoplasmic reticulum | 1.14.13.-, 1.14.14.1 | CYP2D6 or CYP3A5 or CYP2C8 or CYP3A4 | 9321523, 9804052, 1976071, 1971563, 15998357, 9217719, 16388406 Closed in the default model.
oxidation of fluvastatin to 6-hydroxy-fluvastatin in hepatocytes | H+ + NADPH + O2 + fluvastatin → H2O + NADP+ + 6-hydroxy-fluvastatin | endoplasmic reticulum | 1.14.13.- | CYP2C9 | 10064574, 11368292, 8104114, 9804052 Closed in the default model.
excretion of 7-alpha-OH-gliclazide into bile | ATP [cytosol] + H2O [cytosol] + 7-alpha-OH-gliclazide [cytosol] → ADP [cytosol] + H+ [cytosol] + Pi [cytosol] + 7-alpha-OH-gliclazide [extracellular] | several | - | - | 1794262 Closed in the default model.
oxidation of gliclazide to 7-alpha-OH-gliclazide in hepatocytes | H+ + NADPH + O2 + Gliclazide → H2O + NADP+ + 7-alpha-OH-gliclazide | endoplasmic reticulum | - | - | 18204476, 1794262, 17517049, 8825191, 3984386 Closed in the default model.
7AHGLZitr | 7-alpha-OH-gliclazide [endoplasmic reticulum] → 7-alpha-OH-gliclazide [cytosol] | several | - | - | - Closed in the default model.
excretion of 7-alpha-OH-gliclazide into hepatic vein | 7-alpha-OH-gliclazide [cytosol] → 7-alpha-OH-gliclazide [extracellular] | several | - | - | 8825191 Closed in the default model.
excretion of 7-beta-OH-gliclazide into bile | ATP [cytosol] + H2O [cytosol] + 7-beta-OH-gliclazide [cytosol] → ADP [cytosol] + H+ [cytosol] + Pi [cytosol] + 7-beta-OH-gliclazide [extracellular] | several | - | - | 1794262 Closed in the default model.
excretion of 7-beta-OH-gliclazide-glucuronide into bile | ATP [cytosol] + H2O [cytosol] + 7-beta-OH-gliclazide-glucuronide [cytosol] → ADP [cytosol] + H+ [cytosol] + Pi [cytosol] + 7-beta-OH-gliclazide-glucuronide [extracellular] | several | - | - | 1794262 Closed in the default model.
glucuronidation of 7-beta-OH-gliclazide-glucuronide in hepatocytes | UDP-glucuronate + 7-beta-OH-gliclazide → H+ + UDP + 7-beta-OH-gliclazide-glucuronide | endoplasmic reticulum | - | - | 3984386 Closed in the default model.
7BHGLZGLCitr | 7-beta-OH-gliclazide-glucuronide [endoplasmic reticulum] → 7-beta-OH-gliclazide-glucuronide [cytosol] | several | - | - | - Closed in the default model.
excretion of 7-beta-OH-gliclazide-glucuronide into hepatic vein | 7-beta-OH-gliclazide-glucuronide [cytosol] → 7-beta-OH-gliclazide-glucuronide [extracellular] | several | - | - | 8825191 Closed in the default model.
oxidation of gliclazide to 7-beta-OH-gliclazide in hepatocytes | H+ + NADPH + O2 + Gliclazide → H2O + NADP+ + 7-beta-OH-gliclazide | endoplasmic reticulum | 1.14.13.-, 1.14.14.1 | CYP2C9 or CYP2C8 or CYP2C19 | 18204476, 1794262, 17517049, 8825191, 3984386 Closed in the default model.
7BHGLZitr | 7-beta-OH-gliclazide [endoplasmic reticulum] → 7-beta-OH-gliclazide [cytosol] | several | - | - | - Closed in the default model.
excretion of 7-beta-OH-gliclazide into hepatic vein | 7-beta-OH-gliclazide [cytosol] → 7-beta-OH-gliclazide [extracellular] | several | - | - | 8825191 Closed in the default model.
efflux of acetaminophen by P-gp from the enterocytes into lumen | ATP [cytosol] + H2O [cytosol] + acetaminophen/paracetamol [cytosol] → ADP [cytosol] + H+ [cytosol] + Pi [cytosol] + acetaminophen/paracetamol [extracellular] | several | 3.6.3.44 | ABCB1 | 16930294, 20955690
uptake of acetaminophen by enterocytes | acetaminophen/paracetamol [extracellular] → acetaminophen/paracetamol [cytosol] | several | - | - | 8165189, 34689 Closed in the default model.
ACMPitr | acetaminophen/paracetamol [cytosol] → acetaminophen/paracetamol [endoplasmic reticulum] | several | - | - | - Closed in the default model.
glucuronidation of acetaminophen in hepatocytes | UDP-glucuronate + acetaminophen/paracetamol → H+ + UDP + Acetaminophen glucuronide | endoplasmic reticulum | 2.4.1.17 | UGT1A6 or UGT1A9 or UGT1A1 | 11714888, 11215692 Closed in the default model.
ACMPGLUitr | Acetaminophen glucuronide [endoplasmic reticulum] → Acetaminophen glucuronide [cytosol] | several | - | - | - Closed in the default model.
efflux of acetaminophen-glucuronide-conjugate from enterocytes into portal blood | ATP [cytosol] + H2O [cytosol] + Acetaminophen glucuronide [cytosol] → ADP [cytosol] + H+ [cytosol] + Pi [cytosol] + Acetaminophen glucuronide [extracellular] | several | - | ABCC3 | -
uptake of acetaminophen-glucuronide-conjugate by the hepatocytes | ATP [cytosol] + H2O [cytosol] + Acetaminophen glucuronide [extracellular] → ADP [cytosol] + H+ [cytosol] + Pi [cytosol] + Acetaminophen glucuronide [cytosol] | several | - | ABCC3 | -
NAPQIhr | H+ + NADPH + O2 + acetaminophen/paracetamol → 2 H2O + NADP+ + NAPQI | endoplasmic reticulum | - | - | - Closed in the default model.
TMACMPhr | 5 H+ + 6 NADPH + O2 + SAM + NAPQI + PAPS → 5 H2O + 6 NADP+ + SAH + thiomethyl-conjugate-acetaminophen + PAP | endoplasmic reticulum | - | - | - Closed in the default model.
PAPitr | PAP [endoplasmic reticulum] → PAP [cytosol] | several | - | - | - Closed in the default model.
glucuronidation of thiomethyl-acetaminophen conjugate in hepatocytes | UDP-glucuronate + thiomethyl-conjugate-acetaminophen → H+ + UDP + glucuronide-thiomethyl-acetaminophen conjugate | endoplasmic reticulum | - | - | 1026559 Closed in the default model.
formation of thiomethyl-sulphoxide-conjugate of acetaminophen in hepatocytes | H+ + NADPH + O2 + thiomethyl-conjugate-acetaminophen → H2O + NADP+ + thiomethyl-sulphoxide-conjugate-acetaminophen | endoplasmic reticulum | - | - | 11215692 Closed in the default model.
glucuronidation of thiomethyl-sulphoxide-conjugate of acetaminophen in hepatocytes | UDP-glucuronate + thiomethyl-sulphoxide-conjugate-acetaminophen → H+ + UDP + thiomethyl-sulphoxide-acetaminophen-glucuronide | endoplasmic reticulum | - | - | 1026559 Closed in the default model.
THSACMPitr | thiomethyl-sulphoxide-conjugate-acetaminophen [endoplasmic reticulum] → thiomethyl-sulphoxide-conjugate-acetaminophen [cytosol] | several | - | - | - Closed in the default model.
TMACMPitr | thiomethyl-conjugate-acetaminophen [endoplasmic reticulum] → thiomethyl-conjugate-acetaminophen [cytosol] | several | - | - | - Closed in the default model.
uptake of acetaminophen by the hepatocytes | ATP [cytosol] + H2O [cytosol] + acetaminophen/paracetamol [extracellular] → ADP [cytosol] + H+ [cytosol] + Pi [cytosol] + acetaminophen/paracetamol [cytosol] | several | - | ABCC3 | -
uptake of acetaminophen-glutathione-conjugate into the enterocytes | acetaminophen-glutathione-conjugate [extracellular] → acetaminophen-glutathione-conjugate [cytosol] | several | - | - | 533560 Closed in the default model.
efflux of acetaminophen-glutathione-conjugate from enterocytes into portal blood | ATP [cytosol] + H2O [cytosol] + acetaminophen-glutathione-conjugate [cytosol] → ADP [cytosol] + H+ [cytosol] + Pi [cytosol] + acetaminophen-glutathione-conjugate [extracellular] | several | - | ABCC3 | -
uptake of acetaminophen-glutathione-conjugate by the hepatocytes | ATP [cytosol] + H2O [cytosol] + acetaminophen-glutathione-conjugate [extracellular] → ADP [cytosol] + H+ [cytosol] + Pi [cytosol] + acetaminophen-glutathione-conjugate [cytosol] | several | - | ABCC3 | -
ACMPGLUTitr | acetaminophen-glutathione-conjugate [cytosol] → acetaminophen-glutathione-conjugate [endoplasmic reticulum] | several | - | - | - Closed in the default model.
ACMPGLUTTRsc | acetaminophen-glutathione-conjugate → glutamate + cysteine-conjugate-acetaminophen + glycine | endoplasmic reticulum | - | - | - Closed in the default model.
GLYitr | glycine [endoplasmic reticulum] → glycine [cytosol] | several | - | - | - Closed in the default model.
CYSACMPitr | cysteine-conjugate-acetaminophen [endoplasmic reticulum] → cysteine-conjugate-acetaminophen [cytosol] | several | - | - | - Closed in the default model.
acetylation of cysteine-conjugate-acetaminophen in hepatocytes | acetyl-CoA + cysteine-conjugate-acetaminophen → CoA + H+ + acetaminophen-mercapturate-conjugate/N-acetyl-cysteine-acetaminophen | cytosol | - | - | 11215692 Closed in the default model.
efflux of acetaminophen-mercapturate-conjugate from enterocytes into portal blood | ATP [cytosol] + H2O [cytosol] + acetaminophen-mercapturate-conjugate/N-acetyl-cysteine-acetaminophen [cytosol] → ADP [cytosol] + H+ [cytosol] + Pi [cytosol] + acetaminophen-mercapturate-conjugate/N-acetyl-cysteine-acetaminophen [extracellular] | several | - | ABCC3 | -
uptake of acetaminophen-mercapturate-conjugate by the hepatocytes | ATP [cytosol] + H2O [cytosol] + acetaminophen-mercapturate-conjugate/N-acetyl-cysteine-acetaminophen [extracellular] → ADP [cytosol] + H+ [cytosol] + Pi [cytosol] + acetaminophen-mercapturate-conjugate/N-acetyl-cysteine-acetaminophen [cytosol] | several | - | ABCC3 | -
efflux of cysteine-conjugate-acetaminophen into hepatic vein | ATP [cytosol] + H2O [cytosol] + cysteine-conjugate-acetaminophen [cytosol] → ADP [cytosol] + H+ [cytosol] + Pi [cytosol] + cysteine-conjugate-acetaminophen [extracellular] | several | - | - | 1026559, 11215692 Closed in the default model.
alternative pathway for formation of AM19 from AM1 in hepatocytes | H+ + NADPH + O2 + AM1 (cyclosporine) → H2O + NADP+ + AM19 (cyclosporine) | endoplasmic reticulum | 1.14.13.-, 1.14.14.1 | CYP3A5 or CYP3A4 | 8595701 Closed in the default model.
AM19CSitr | AM19 (cyclosporine) [endoplasmic reticulum] → AM19 (cyclosporine) [cytosol] | several | - | - | - Closed in the default model.
efflux of AM19-cyclosporine into bile | ATP [cytosol] + H2O [cytosol] + AM19 (cyclosporine) [cytosol] → ADP [cytosol] + H+ [cytosol] + Pi [cytosol] + AM19 (cyclosporine) [extracellular] | several | - | - | 8361996, 8595701, 3276417, 1788988 Closed in the default model.
efflux of AM19-cyclosporine into hepatic vein | AM19 (cyclosporine) [cytosol] → AM19 (cyclosporine) [extracellular] | several | - | - | 8361996, 8595701, 3276417, 1788988 Closed in the default model.
oxidation of AM9 to AM19 (cyclosporine) in hepatocytes | H+ + NADPH + O2 + AM9 (cyclosporine) → H2O + NADP+ + AM19 (cyclosporine) | endoplasmic reticulum | - | - | 8361996, 2568911, 10503812 Closed in the default model.
demethylation of AM1A to AM1A4N in hepatocytes | H+ + SAH + AM1A (cyclosporine) → SAM + AM1A4N (cyclosporine) | cytosol | - | - | 8361996, 2568911, 10503812 Closed in the default model.
efflux of AM1A4N-cyclosporine into bile | ATP [cytosol] + H2O [cytosol] + AM1A4N (cyclosporine) [cytosol] → ADP [cytosol] + H+ [cytosol] + Pi [cytosol] + AM1A4N (cyclosporine) [extracellular] | several | - | - | 1788988, 8361996, 8595701, 3276417 Closed in the default model.
oxidation of AM1c to AM1Ac in hepatocytes (alternative mechanism) | O2 + AM1c (cyclosporine) → H+ + H2O + AM1Ac (cyclosporine) | endoplasmic reticulum | - | - | 8595701, 8361996 Closed in the default model.
formation of AM1A-cyclosporine in hepatocytes | NADPH + O2 + AM1AL (cyclosporine) → H2O + NADP+ + AM1A (cyclosporine) | endoplasmic reticulum | - | - | 8361996, 2568911, 10503812 Closed in the default model.
AM1ACSitr | AM1A (cyclosporine) [endoplasmic reticulum] → AM1A (cyclosporine) [cytosol] | several | - | - | - Closed in the default model.
efflux of AM1A-cyclosporine into bile | ATP [cytosol] + H2O [cytosol] + AM1A (cyclosporine) [cytosol] → ADP [cytosol] + H+ [cytosol] + Pi [cytosol] + AM1A (cyclosporine) [extracellular] | several | - | - | 8361996, 8595701, 3276417, 1788988 Closed in the default model.
efflux of AM1A (cyclosporine) into portal blood | AM1A (cyclosporine) [cytosol] → AM1A (cyclosporine) [extracellular] | several | - | - | 8849485, 1389941, 8361996, 8595701 Closed in the default model.
formation of AM1AL-cyclosporine in hepatocytes | NADP+ + AM1 (cyclosporine) → H+ + NADPH + AM1AL (cyclosporine) | cytosol | - | - | 8361996, 2568911, 10503812 Closed in the default model.
efflux of AM1AL-cyclosporine into bile | ATP [cytosol] + H2O [cytosol] + AM1AL (cyclosporine) [cytosol] → ADP [cytosol] + H+ [cytosol] + Pi [cytosol] + AM1AL (cyclosporine) [extracellular] | several | - | - | 1788988, 8361996, 8595701, 3276417 Closed in the default model.
efflux of AM1AL (cyclosporine) into portal blood | AM1AL (cyclosporine) [cytosol] → AM1AL (cyclosporine) [extracellular] | several | - | - | 8849485, 1389941, 8361996, 8595701 Closed in the default model.
AM1ALCSitr | AM1AL (cyclosporine) [cytosol] → AM1AL (cyclosporine) [endoplasmic reticulum] | several | - | - | - Closed in the default model.
demethylation of AM1c9 to AM1c4N9 in hepatocytes (alternative mechanism) | H+ + SAH + AM1c9 (cyclosporine) → SAM + AM1c4N9 (cyclosporine) | cytosol | - | - | 8595701, 8361996 Closed in the default model.
efflux of AM1c4N9-cyclosporine into bile | ATP [cytosol] + H2O [cytosol] + AM1c4N9 (cyclosporine) [cytosol] → ADP [cytosol] + H+ [cytosol] + Pi [cytosol] + AM1c4N9 (cyclosporine) [extracellular] | several | - | - | 1788988, 8361996, 8595701, 3276417 Closed in the default model.
oxidation of AM1c to AM1c9 in hepatocytes (alternative mechanism) | H+ + NADPH + O2 + AM1c (cyclosporine) → H2O + NADP+ + AM1c9 (cyclosporine) | endoplasmic reticulum | - | - | 8595701, 8361996 Closed in the default model.
AM1C9CSitr | AM1c9 (cyclosporine) [endoplasmic reticulum] → AM1c9 (cyclosporine) [cytosol] | several | - | - | - Closed in the default model.
efflux of AM1c9-cyclosporine into bile | ATP [cytosol] + H2O [cytosol] + AM1c9 (cyclosporine) [cytosol] → ADP [cytosol] + H+ [cytosol] + Pi [cytosol] + AM1c9 (cyclosporine) [extracellular] | several | - | - | 8361996, 8595701, 3276417, 1788988 Closed in the default model.
efflux of AM1c9-cyclosporine into hepatic vein | AM1c9 (cyclosporine) [cytosol] → AM1c9 (cyclosporine) [extracellular] | several | - | - | 8361996, 8595701, 3276417, 1788988 Closed in the default model.
oxidation of cyclosporine to AM1c in hepatocytes | H+ + NADPH + O2 + cyclosporine → H2O + NADP+ + AM1c (cyclosporine) | endoplasmic reticulum | - | - | 8361996, 2568911, 10503812 Closed in the default model.
glucuronidation of AM1c in hepatocytes | UDP-glucuronate + AM1c (cyclosporine) → H+ + UDP + AM1c-glucuronide (cyclosporine) | endoplasmic reticulum | - | - | 8361996 Closed in the default model.
AM1CCSitr | AM1c (cyclosporine) [endoplasmic reticulum] → AM1c (cyclosporine) [cytosol] | several | - | - | - Closed in the default model.
efflux of AM1c-cyclosporine into bile | ATP [cytosol] + H2O [cytosol] + AM1c (cyclosporine) [cytosol] → ADP [cytosol] + H+ [cytosol] + Pi [cytosol] + AM1c (cyclosporine) [extracellular] | several | - | - | 8361996, 8595701, 3276417, 1788988 Closed in the default model.
efflux of AM1c-cyclosporine into hepatic vein | AM1c (cyclosporine) [cytosol] → AM1c (cyclosporine) [extracellular] | several | - | - | 8361996, 8595701, 3276417, 1788988 Closed in the default model.
oxidation of cyclosporine to AM1 in hepatocytes | H+ + NADPH + O2 + cyclosporine → H2O + NADP+ + AM1 (cyclosporine) | endoplasmic reticulum | 1.14.13.-, 1.14.14.1 | CYP3A5 or CYP3A4 | 8361996, 2568911, 10503812 Closed in the default model.
AM1CSAitr | AM1 (cyclosporine) [endoplasmic reticulum] → AM1 (cyclosporine) [cytosol] | several | - | - | - Closed in the default model.
efflux of AM1 (cyclosporine) into portal blood | AM1 (cyclosporine) [cytosol] → AM1 (cyclosporine) [extracellular] | several | - | - | 8849485, 1389941, 8361996, 8595701 Closed in the default model.
efflux of AM1-cyclosporine into bile | ATP [cytosol] + H2O [cytosol] + AM1 (cyclosporine) [cytosol] → ADP [cytosol] + H+ [cytosol] + Pi [cytosol] + AM1 (cyclosporine) [extracellular] | several | - | - | 8361996, 8595701, 3276417, 1788988 Closed in the default model.
demethylation of AM9 to AM4N9 in hepatocytes | H+ + SAH + AM9 (cyclosporine) → SAM + AM4N9 (cyclosporine) | cytosol | - | - | 8361996, 2568911, 10503812 Closed in the default model.
efflux of AM4N9-cyclosporine into hepatic vein | AM4N9 (cyclosporine) [cytosol] → AM4N9 (cyclosporine) [extracellular] | several | - | - | 8361996, 8595701, 3276417, 1788988 Closed in the default model.
efflux of AM4N9-cyclosporine into bile | ATP [cytosol] + H2O [cytosol] + AM4N9 (cyclosporine) [cytosol] → ADP [cytosol] + H+ [cytosol] + Pi [cytosol] + AM4N9 (cyclosporine) [extracellular] | several | - | - | 8361996, 8595701, 3276417, 1788988 Closed in the default model.
oxidation of AM4N to AM4N9 in hepatocytes | H+ + NADPH + O2 + AM4N (cyclosporine) → H2O + NADP+ + AM4N9 (cyclosporine) | endoplasmic reticulum | - | - | 8361996, 2568911, 10503812 Closed in the default model.
AM4N9CSitr | AM4N9 (cyclosporine) [endoplasmic reticulum] → AM4N9 (cyclosporine) [cytosol] | several | - | - | - Closed in the default model.
demethylation of cyclosporine to AM4N in hepatocytes | H+ + SAH + cyclosporine → SAM + AM4N (cyclosporine) | cytosol | - | - | 8361996, 2568911, 10503812 Closed in the default model.
efflux of AM4N-cyclosporine into bile | ATP [cytosol] + H2O [cytosol] + AM4N (cyclosporine) [cytosol] → ADP [cytosol] + H+ [cytosol] + Pi [cytosol] + AM4N (cyclosporine) [extracellular] | several | - | - | 8361996, 8595701, 3276417, 1788988 Closed in the default model.
efflux of AM4N (cyclosporine) into portal blood | AM4N (cyclosporine) [cytosol] → AM4N (cyclosporine) [extracellular] | several | - | - | 8849485, 1389941, 8361996, 8595701 Closed in the default model.
AM4NCSitr | AM4N (cyclosporine) [cytosol] → AM4N (cyclosporine) [endoplasmic reticulum] | several | - | - | - Closed in the default model.
oxidation of cyclosporine to AM9 in hepatocytes | H+ + NADPH + O2 + cyclosporine → H2O + NADP+ + AM9 (cyclosporine) | endoplasmic reticulum | 1.14.13.-, 1.14.14.1 | CYP3A5 or CYP3A4 | 8361996, 2568911, 10503812 Closed in the default model.
AM9CSAitr | AM9 (cyclosporine) [endoplasmic reticulum] → AM9 (cyclosporine) [cytosol] | several | - | - | - Closed in the default model.
efflux of AM9-cyclosporine into bile | ATP [cytosol] + H2O [cytosol] + AM9 (cyclosporine) [cytosol] → ADP [cytosol] + H+ [cytosol] + Pi [cytosol] + AM9 (cyclosporine) [extracellular] | several | - | - | 8361996, 8595701, 3276417, 1788988 Closed in the default model.
efflux of AM9 (cyclosporine) into portal blood | AM9 (cyclosporine) [cytosol] → AM9 (cyclosporine) [extracellular] | several | - | - | 8849485, 1389941, 8361996, 8595701 Closed in the default model.
uptake of atorvastatin by enterocytes by MCT1 | H+ [extracellular] + atorvastatin-acid [extracellular] ⇌ H+ [cytosol] + atorvastatin-acid [cytosol] | several | - | SLC16A1 | 10751037, 14695265, 9639576
efflux of atorvastatin acid by P-gp from the enterocytes into lumen | ATP [cytosol] + H2O [cytosol] + atorvastatin-acid [cytosol] → ADP [cytosol] + H+ [cytosol] + Pi [cytosol] + atorvastatin-acid [extracellular] | several | 3.6.3.44 | ABCB1 | 10751037, 15616150
uptake of atorvastatin by enterocytes | HCO3- [cytosol] + atorvastatin-acid [extracellular] → HCO3- [extracellular] + atorvastatin-acid [cytosol] | several | - | SLCO2B1 | - Closed in the default model.
lactonization of atorvastatin in hepatocytes | ATP + atorvastatin-acid → AMP + PPi + atorvastatin-lactone | cytosol | - | - | 11038166, 14531725, 11950779 Closed in the default model.
conversion of lactone to acid form of atorvastatin in hepatocytes | H2O + atorvastatin-lactone → H+ + atorvastatin-acid | cytosol | 3.1.1.2 | PON3 | 11038166, 14531725, 11950779 Closed in the default model.
ATVACIDitr | atorvastatin-acid [cytosol] → atorvastatin-acid [endoplasmic reticulum] | several | - | - | - Closed in the default model.
glucuronidation of atorvastatin to atorvastatin acyl glucuronide (G2) in hepatocytes | UDP-glucuronate + atorvastatin-acid → UDP + atorvastatin-acyl-glucuronide / G2 | endoplasmic reticulum | 2.4.1.17 | UGT2B7 or UGT1A1 or UGT1A8 or UGT1A3 or UGT1A4 | 17470524 Closed in the default model.
spontaneous conversion of glucuronide (G2) to lactone form of atorvastatin | atorvastatin-acyl-glucuronide / G2 → glucuronate + atorvastatin-lactone | endoplasmic reticulum | - | - | 17470524 Closed in the default model.
glucuronidation of atorvastatin lactone to atorvastain lactone ether glucuronide (G3) in hepatocytes | UDP-glucuronate + atorvastatin-lactone → H+ + UDP + atorvastatin-lactone-ether-glucuronide / G3 | endoplasmic reticulum | 2.4.1.17 | UGT2B7 or UGT1A1 or UGT1A8 or UGT1A3 or UGT1A4 | 17470524 Closed in the default model.
spontaneous conversion of atorvastain lactone ether glucuronide (G3) to atorvastatin-lactone in hepatocytes | H2O + atorvastatin-lactone-ether-glucuronide / G3 → glucuronate + atorvastatin-lactone | endoplasmic reticulum | - | - | 17470524 Closed in the default model.
glucuronidation of atorvastatin to atorvastatin ether glucuronide (G1) in hepatocytes | 2 UDP-glucuronate + atorvastatin-acid → 2 H+ + 2 UDP + atorvastatin-ether-glucuronide -G1 | endoplasmic reticulum | 2.4.1.17 | UGT1A9 or UGT1A3 or UGT1A4 | 17470524 Closed in the default model.
spontaneous conversion of atorvastatin ether glucuronide (G1) to atorvastatin-acid | 2 H2O + atorvastatin-ether-glucuronide -G1 → 2 glucuronate + atorvastatin-acid | endoplasmic reticulum | - | - | 17470524 Closed in the default model.
passive diffusion of atorvastatin lactone into hepatocytes | atorvastatin-lactone [extracellular] ⇌ atorvastatin-lactone [cytosol] | several | - | - | 21710988, 14531725
efflux of atorvastatin lactone by P-gp from the enterocytes into lumen | ATP [cytosol] + H2O [cytosol] + atorvastatin-lactone [cytosol] → ADP [cytosol] + H+ [cytosol] + Pi [cytosol] + atorvastatin-lactone [extracellular] | several | 3.6.3.44 | ABCB1 | 15616150
uptake of atorvastatin-lactone into hepatocytes | HCO3- [cytosol] + atorvastatin-lactone [extracellular] → HCO3- [extracellular] + atorvastatin-lactone [cytosol] | several | - | SLCO1B1 or SLCO2B1 | - Closed in the default model.
ATVLACitr | atorvastatin-lactone [cytosol] → atorvastatin-lactone [endoplasmic reticulum] | several | - | - | - Closed in the default model.
passive diffusion of atorvastatin into enterocytes | atorvastatin-acid [extracellular] → atorvastatin-acid [cytosol] | several | - | - | 21710988, 14531725 Closed in the default model.
excretion of carboxy-gliclazide into bile | ATP [cytosol] + H2O [cytosol] + carboxy-gliclazide [cytosol] → ADP [cytosol] + H+ [cytosol] + Pi [cytosol] + carboxy-gliclazide [extracellular] | several | - | - | 1794262 Closed in the default model.
oxidation of methyl-hydroxy-gliclazide to carboxy-gliclazide in hepatocytes | O2 + Methyl-hydroxy-gliclazide → H+ + H2O + carboxy-gliclazide | endoplasmic reticulum | - | - | 18204476, 1794262, 17517049, 8825191, 3984386 Closed in the default model.